One subsystem of 626940.1115 (emmamglass/ProbioticsAndWomensHealth), a genome-scale metabolic model of Phascolarctobacterium succinatutens: 9 reactions and 13 genes.
The model file names no subsystems; reactions are grouped by the subsystem or pathway that their identifiers have in BiGG, VMH, KEGG or MetaCyc, so a group may be only a fragment of its pathway.
Identifiers like dov:DSCO28_33870 are KEGG genes, often of other species, which seem to stand in for this genome's matching genes.

- Glycerone-phosphate + Glyceraldehyde3-phosphate <-> D-fructose-1,6-bisphosphate in the cytosol. Fructose-Bisphosphate Aldolase, Putative (EC 4.1.2.13), encoded by dov:DSCO28_33870 or pfac:PFJ30894_01796.
- ATP + D-fructose-6-phosphate <-> ADP + H+ + D-fructose-1,6-bisphosphate in the cytosol. Phosphofructokinase (EC 2.7.1.11), encoded by pfac:PFJ30894_01038.
- H2O + D-fructose-1,6-bisphosphate <-> Phosphate + D-fructose-6-phosphate in the cytosol. Fructose-1,6-Bisphosphatase, Putative / D-Fructose-1,6-Bisphosphate 1-Phosphohydrolase, Putative / Fbpase, Putative (EC 3.1.3.11), encoded by pfac:PFJ30894_00001.
- Formylmethanofuran + H2O <-> Formate + Methanofuran in the cytosol. rxn07849 (EC 1.2.99.5), encoded by doa:AXF15_11390.
- NADP + Formate -> NADPH + CO2 in the cytosol. Formate dehydrogenase (NADP+) (EC 1.17.1.10, 1.2.1.43), encoded by dgi:Desgi_0792 or dov:DSCO28_50930.
- CoM-S-S-CoB + Dihydromethanophenazine <-> HTP + Methanophenazine + CoM in the cytosol. Coenzyme B:coenzyme M:methanophenazine oxidoreductase (EC 1.8.98.1), encoded by loki:Lokiarch_19710.
- 7,8-didemethyl-8-hydroxy-5-deazariboflavin + lactyl-(2)-diphospho-(5')-guanosine -> 10-[(2S,3S,4R)-5-{[(1S)-1-carboxylatoethyl phosphonato]oxy}-2,3,4-trihydroxypentyl]-8-hydroxy- 2,4-dioxo-2H,3H,4H,10H-pyrimido[4,5-b]quinolin-3-ide + H+ + GMP in the cytosol. (2S)-Lactyl-2-Diphospho-5'-Guanosine:7,8-Didemethyl-8-Hydroxy-5-Deazariboflavin Lactylphosphotransferase (EC 2.7.8.28), encoded by oek:FFI11_000580.
- Coenzyme F420 + H+ + H2 <-> Reduced coenzyme F420 in the cytosol. Hydrogen:Coenzyme F420 Oxidoreductase (EC 1.12.98.1), encoded by mla:Mlab_0013 or mif:Metin_0513 or sniv:SFSGTM_02320.
- H4MPT + L-Serine <-> 5,10-Methylenetetrahydromethanopterin + H2O + Glycine in the cytosol. 5,10-methylenetetrahydromethanopterin:glycine hydroxymethyltransferase (EC 2.1.2.-, 2.1.2.1), encoded by pfac:PFJ30894_00811.

Subsystem: Methane metabolism